A KEGG organism pathway
Organism: Escherichia coli K-12 W3110 (Prokaryotes > Bacteria > Enterobacteria > Escherichia)
Projected from a reference pathway through KEGG orthologs, so not all of it need apply to this organism.

[Interactions and regulation]
- ptsI activates ptsH by phosphorylation.
- ptsH activates the complex of crr + ptsG, nagE, the complex of malX + crr, bglF, the complex of ascF + crr, the complex of treB + crr, the complex of murP + crr, the complex of chbC + chbB + chbA, cmtA/cmtB/mtlA, mngA, the complex of manZ + manY + manX, agaV, the complex of agaB + agaD + agaC, the complex of srlE + srlB + srlA, the complex of gatB/sgcB + gatC/sgcC + gatA/sgcA and the complex of ulaA + ulaC + ulaB by phosphorylation.
- The complex of crr + ptsG is linked to D-Glucose 6-phosphate (relation type not given).
- The complex of manZ + manY + manX is linked to D-Mannose 6-phosphate (relation type not given).
- nagE is linked to N-Acetyl-D-glucosamine 6-phosphate (relation type not given).
- The complex of malX + crr is linked to Maltose 6'-phosphate/D-Glucose 6-phosphate (relation type not given).
- bglF is linked to Arbutin 6-phosphate/Salicin 6-phosphate (relation type not given).
- The complex of ascF + crr is linked to Arbutin 6-phosphate/Salicin 6-phosphate/6-Phospho-beta-D-glucosyl-(1,4)-D-glucose (relation type not given).
- The complex of agaB + agaD + agaC is linked to D-Galactosamine 6-phosphate (relation type not given).
- agaV is linked to N-Acetyl-D-galactosamine 6-phosphate (relation type not given).
- The complex of murP + crr is linked to N-Acetylmuramic acid 6-phosphate (relation type not given).
- The complex of treB + crr is linked to alpha,alpha'-Trehalose 6-phosphate (relation type not given).
- The complex of gatB/sgcB + gatC/sgcC + gatA/sgcA is linked to Galactitol 1-phosphate (relation type not given).
- The complex of srlE + srlB + srlA is linked to Sorbitol 6-phosphate (relation type not given).
- mngA is linked to 2-O-(6-Phospho-alpha-mannosyl)-D-glycerate (relation type not given).
- cmtA/cmtB/mtlA is linked to D-Mannitol 1-phosphate (relation type not given).
- The complex of ulaA + ulaC + ulaB is linked to L-Ascorbate 6-phosphate (relation type not given).
- The complex of chbC + chbB + chbA is linked to N,N'-Diacetylchitobiose 6'-phosphate/6-Phospho-beta-D-glucosyl-(1,4)-D-glucose (relation type not given).
- ptsI activates fruB/ptsH by phosphorylation.
- fruB/ptsH activates fruA by phosphorylation.
- D-Glucose is linked to the complex of crr + ptsG (relation type not given).
- D-Mannose is linked to the complex of manZ + manY + manX (relation type not given).
- fruK is linked to D-Fructose 1,6-bisphosphate (relation type not given).
- N-Acetyl-D-glucosamine is linked to nagE (relation type not given).
- Maltose/D-Glucose is linked to the complex of malX + crr (relation type not given).
- ptsP activates npr by phosphorylation.
- npr activates ptsN by phosphorylation.
- Arbutin/Salicin is linked to bglF (relation type not given).
- Arbutin/Salicin/Cellobiose is linked to the complex of ascF + crr (relation type not given).
- N-Acetyl-D-galactosamine is linked to agaV (relation type not given).
- D-Galactosamine is linked to the complex of agaB + agaD + agaC (relation type not given).
- Nitrogen is linked to ptsN (relation type not given).
- alpha,alpha-Trehalose is linked to the complex of treB + crr (relation type not given).
- N-Acetylmuramate is linked to the complex of murP + crr (relation type not given).
- D-Sorbitol is linked to the complex of srlE + srlB + srlA (relation type not given).
- Galactitol is linked to the complex of gatB/sgcB + gatC/sgcC + gatA/sgcA (relation type not given).
- Mannitol is linked to cmtA/cmtB/mtlA (relation type not given).
- 2-O-(alpha-D-Mannosyl)-D-glycerate is linked to mngA (relation type not given).
- Ascorbate is linked to the complex of ulaA + ulaC + ulaB (relation type not given).
- Cellobiose/Chitobiose is linked to the complex of chbC + chbB + chbA (relation type not given).

[Genes]
- nagE (JW0665): fused N-acetyl glucosamine specific PTS enzyme IICBA components [K02804; EC 2.7.1.193]
- mngA (JW0720): fused 2-O-a-mannosyl-D-glycerate specific PTS enzyme IIABC components [K11200; EC 2.7.1.195]
- ptsG (JW1087): fused glucose-specific PTS enzyme IIBC components [K02779; EC 2.7.1.199]
- malX (JW1613): fused maltose and glucose-specific PTS enzyme IIBC components [K02791; EC 2.7.1.199, 2.7.1.208]
- chbA (JW1725): N,N'-diacetylchitobiose-specific enzyme IIA component of PTS [K02759; EC 2.7.1.196, 2.7.1.205]
- chbC (JW1726): N,N'-diacetylchitobiose-specific enzyme IIC component of PTS [K02761]
- chbB (JW1727): N,N'-diacetylchitobiose-specific enzyme IIB component of PTS [K02760; EC 2.7.1.196, 2.7.1.205]
- manX (JW1806): fused mannose-specific PTS enzyme IIAB components [K02794; EC 2.7.1.191]
- manY (JW1807): mannose-specific enzyme IIC component of PTS [K02795]
- manZ (JW1808): mannose-specific enzyme IID component of PTS [K02796]
- gatC (JW2076): galactitol-specific enzyme IIC component of PTS [K02775]
- gatB (JW2077): galactitol-specific enzyme IIB component of PTS [K02774; EC 2.7.1.200]
- gatA (JW2078): galactitol-specific enzyme IIA component of PTS [K02773; EC 2.7.1.200]
- fruA (JW2154): fused fructose-specific PTS enzyme IIB'BC components [K02770; EC 2.7.1.202]
- fruK (JW2155): fructose-1-phosphate kinase [K00882; EC 2.7.1.56]
- fruB (JW2156): fused fructose-specific PTS enzyme IIA component and HPr component [K11183; EC 2.7.1.202]
- ptsH (JW2408): phosphohistidinoprotein-hexose phosphotransferase component of PTS system (Hpr) [K02784]
- ptsI (JW2409): PEP-protein phosphotransferase of PTS system [K08483; EC 2.7.3.9]
- crr (JW2410): glucose-specific enzyme IIA component of PTS [K02777; EC 2.7.1.-]
- murP (JW2422): fused predicted enzyme IIBC components of PTS [K11192; EC 2.7.1.192]
- srlB (JW2673): glucitol/sorbitol-specific enzyme IIA component of PTS [K02781; EC 2.7.1.198]
- ptsP (JW2797): fused PEP-protein phosphotransferase (enzyme I) of PTS system [K08484; EC 2.7.3.9]
- cmtA (JW2900): predicted fused mannitol-specific enzyme IIBC component of PTS [K02800; EC 2.7.1.197]
- cmtB (JW2901): predicted mannitol-specific enzyme IIA component of PTS [K02798; EC 2.7.1.197]
- agaV (JW3102): N-acetylgalactosamine-specific enzyme IIB component of PTS [K02745; EC 2.7.1.-]
- agaB (JW3107): N-acetylgalactosamine-specific enzyme IIB component of PTS [K10984; EC 2.7.1.-]
- agaC (JW3108): N-acetylgalactosamine-specific enzyme IIC component of PTS [K10985]
- agaD (JW3109): N-acetylgalactosamine-specific enzyme IID component of PTS [K10986]
- ptsN (JW3171): sugar-specific enzyme IIA component of PTS [K02806; EC 2.7.1.-]
- npr (JW3173): phosphohistidinoprotein-hexose phosphotransferase component of N-regulated PTS system (Npr) [K08485]
- mtlA (JW3573): fused mannitol-specific PTS enzyme IIABC components [K02800; EC 2.7.1.197]
- glvB (JW3659): arbutin specific enzyme IIB component of PTS [K02750; EC 2.7.1.208, 2.7.1.-]
- glvC (JW3660): arbutin specific enzyme IIC component of PTS [K02750; EC 2.7.1.208, 2.7.1.-]
- bglF (JW3700): fused beta-glucoside-specific PTS enzyme IIABC components [K02757; EC 2.7.1.-]
- ulaB (JW4152): L-ascorbate-specific enzyme IIB component of PTS [K02822; EC 2.7.1.194]
- ulaC (JW4153): L-ascorbate-specific enzyme IIA component of PTS [K02821; EC 2.7.1.194]
- treB (JW4199): fused trehalose(maltose)-specific enzyme IIBC component of PTS [K02819; EC 2.7.1.201]
- sgcA (JW4264): predicted phosphotransferase enzyme IIA component [K02773; EC 2.7.1.200]
- sgcC (JW4266): predicted phosphotransferase enzyme IIC component [K02775]
- srlA (JW5429): glucitol/sorbitol-specific enzyme IIC component of PTS [K02783]
- srlE (JW5430): glucitol/sorbitol-specific enzyme IIB component of PTS [K02782; EC 2.7.1.198]
- ascF (JW5435): fused cellobiose/arbutin/salicin-specific enzyme IIBC component of PTS [K02753; EC 2.7.1.-]
- ulaA (JW5744): L-ascorbate-specific enzyme IIC component of PTS [K03475]
- sgcB (JW5967): predicted enzyme IIB component of PTS [K02774; EC 2.7.1.200]

[Compounds on the reference map, across all species]
Pyruvate; D-Glucose; Ascorbate; Phosphoenolpyruvate; Sucrose; D-Glucose 6-phosphate; D-Fructose; D-Galactose; N-Acetyl-D-glucosamine; D-Mannose; Cellobiose; Maltose; Lactose; D-Mannose 6-phosphate; D-Glucosamine; D-Glucosamine 6-phosphate; D-Fructose 1,6-bisphosphate; N-Acetyl-D-glucosamine 6-phosphate; Mannitol; D-Mannitol 1-phosphate; alpha,alpha'-Trehalose 6-phosphate; Nitrogen; D-Sorbitol; alpha,alpha-Trehalose; D-Fructose 1-phosphate; Sorbitol 6-phosphate; D-Galactose 6-phosphate; N-Acetyl-D-galactosamine; Salicin; Sorbose; Chitobiose; Galactitol; D-Glucoside; D-Galactosamine; N-Acetylmuramate; Sorbose 1-phosphate; Maltose 6'-phosphate; 2-Amino-2-deoxy-D-gluconate; 6-Phospho-beta-D-glucosyl-(1,4)-D-glucose; Lactose 6'-phosphate; Arbutin; Arbutin 6-phosphate; Salicin 6-phosphate; Galactitol 1-phosphate; N-Acetyl-D-galactosamine 6-phosphate; D-Galactosamine 6-phosphate; 2-O-(alpha-D-Mannosyl)-D-glycerate; L-Ascorbate 6-phosphate; Fructoselysine; Fructoselysine 6-phosphate; Sucrose 6-phosphate; N-Acetylmuramic acid 6-phosphate; 2-O-(6-Phospho-alpha-mannosyl)-D-glycerate; D-Glucosaminate-6-phosphate; Glucoselysine; Glucoselysine-6-phosphate; N,N'-Diacetylchitobiose 6'-phosphate

This pathway is Phosphotransferase system (PTS) - Escherichia coli K-12 W3110.
KEGG pathway ecj02060
Class: Environmental Information Processing > Membrane transport

The phosphoenolpyruvate (PEP)-dependent phosphotransferase system (PTS) is a major mechanism used by bacteria for uptake of carbohydrates, particularly hexoses, hexitols, and disaccharides, where the source of energy is from PEP. The PTS consists of two general components, enzyme I (EI) and histidine phosphocarrier protein (HPr), and of membrane-bound sugar specific permeases (enzymes II). Each enzyme II (EII) complex consists of one or two hydrophobic integral membrane domains (domains C and D) and two hydrophilic domains (domains A and B). EII complexes may exist as distinct proteins or as a single multidomain protein. The PTS catalyzes the uptake of carbohydrates and their conversion into their respective phosphoesters during transport. There are four successive phosphoryl transfers in the PTS. Initial autophosphorylation of EI, using PEP as a substrate, is followed by transfer of the phosphoryl group from EI to HPr. EIIA catalyzes the self-phosphoryl transfer from HPr after which the phosphoryl group is transferred to histidine or cysteine residues of EIIB. The sugar is transported through the membrane-bound EIIC and is phosphorylated by the appropriate sugar-specific EIIB.

[Related pathways]
- Fructose and mannose metabolism
